Biosynthesis of nucleotide sugars - Pectobacterium carotovorum subsp. carotovorum PCC21
KEGG pathway pcc01250
Organism: Pectobacterium carotovorum subsp. carotovorum PCC21 (Prokaryotes > Bacteria > Enterobacteria > Pectobacterium)
Projected from a reference pathway through KEGG orthologs, so not all of it need apply to this organism.
Class: Pathway map

UDP-MurNAc biosynthesis, Fru-6P => UDP-MurNAc (module M00995, complete in this genome):
Step 1: D-Fructose 6-phosphate => D-Glucosamine 6-phosphate. L-Glutamine + D-Fructose 6-phosphate <=> L-Glutamate + D-Glucosamine 6-phosphate (R00768, EC 2.6.1.16). Catalysed by glutamine---fructose-6-phosphate transaminase (isomerizing): PCC21_042350.
Step 2: D-Glucosamine 6-phosphate => alpha-D-Glucosamine 1-phosphate. alpha-D-Glucosamine 1-phosphate <=> D-Glucosamine 6-phosphate (R02060, EC 5.4.2.10). Catalysed by phosphoglucosamine mutase: PCC21_005940.
Step 3: alpha-D-Glucosamine 1-phosphate => N-Acetyl-alpha-D-glucosamine 1-phosphate. Acetyl-CoA + alpha-D-Glucosamine 1-phosphate <=> CoA + N-Acetyl-alpha-D-glucosamine 1-phosphate (R05332, EC 2.3.1.157). Catalysed by bifunctional UDP-N-acetylglucosamine pyrophosphorylase / glucosamine-1-phosphate N-acetyltransferase: PCC21_042360.
Step 4: N-Acetyl-alpha-D-glucosamine 1-phosphate => UDP-N-acetyl-alpha-D-glucosamine. UTP + N-Acetyl-alpha-D-glucosamine 1-phosphate <=> Diphosphate + UDP-N-acetyl-alpha-D-glucosamine (R00416, EC 2.7.7.23). Catalysed by bifunctional UDP-N-acetylglucosamine pyrophosphorylase / glucosamine-1-phosphate N-acetyltransferase: PCC21_042360.
Step 5: UDP-N-acetyl-alpha-D-glucosamine => UDP-N-acetyl-3-(1-carboxyvinyl)-D-glucosamine. Phosphoenolpyruvate + UDP-N-acetyl-alpha-D-glucosamine <=> UDP-N-acetyl-3-(1-carboxyvinyl)-D-glucosamine + Orthophosphate (R00660, EC 2.5.1.7). Catalysed by UDP-N-acetylglucosamine 1-carboxyvinyltransferase: PCC21_002950.
Step 6: UDP-N-acetyl-3-(1-carboxyvinyl)-D-glucosamine => UDP-N-acetylmuramate. UDP-N-acetylmuramate + NAD+ <=> UDP-N-acetyl-3-(1-carboxyvinyl)-D-glucosamine + NADH + H+ (R03191, EC 1.3.1.98). Catalysed by UDP-N-acetylmuramate dehydrogenase: PCC21_002000. Alternatively: UDP-N-acetylmuramate + NADP+ <=> UDP-N-acetyl-3-(1-carboxyvinyl)-D-glucosamine + NADPH + H+ (R03192, EC 1.3.1.98). Catalysed by UDP-N-acetylmuramate dehydrogenase: PCC21_002000.

ADP-LDmanHep biosynthesis, sedoheptulose-7P => ADP-LDmanHep (module M00064, complete in this genome):
Step 1: Sedoheptulose 7-phosphate <=> D-glycero-beta-D-manno-Heptose 7-phosphate (R05645, EC 5.3.1.28). Catalysed by D-sedoheptulose 7-phosphate isomerase: PCC21_032910.
Step 2: D-glycero-beta-D-manno-Heptose 7-phosphate => D-glycero-beta-D-manno-Heptose 1,7-bisphosphate. ATP + D-glycero-beta-D-manno-Heptose 7-phosphate <=> ADP + D-glycero-beta-D-manno-Heptose 1,7-bisphosphate (R05646, EC 2.7.1.167). Catalysed by D-beta-D-heptose 7-phosphate kinase / D-beta-D-heptose 1-phosphate adenosyltransferase: PCC21_034080.
Step 3: D-glycero-beta-D-manno-Heptose 1,7-bisphosphate => D-glycero-beta-D-manno-Heptose 1-phosphate. D-glycero-beta-D-manno-Heptose 1,7-bisphosphate + H2O <=> D-glycero-beta-D-manno-Heptose 1-phosphate + Orthophosphate (R05647, EC 3.1.3.82). Catalysed by D-glycero-D-manno-heptose 1,7-bisphosphate phosphatase: PCC21_033410.
Step 4: D-glycero-beta-D-manno-Heptose 1-phosphate => ADP-D-glycero-beta-D-manno-heptose. ATP + D-glycero-beta-D-manno-Heptose 1-phosphate <=> Diphosphate + ADP-D-glycero-beta-D-manno-heptose (R05644, EC 2.7.7.70). Catalysed by D-beta-D-heptose 7-phosphate kinase / D-beta-D-heptose 1-phosphate adenosyltransferase: PCC21_034080.
Step 5: ADP-D-glycero-beta-D-manno-heptose <=> ADP-L-glycero-beta-D-manno-heptose (R05176, EC 5.1.3.20). Catalysed by ADP-L-glycero-D-manno-heptose 6-epimerase: PCC21_001540.

CMP-KDO biosynthesis, ribulose-5P => CMP-KDO (module M00063, complete in this genome):
Step 1: D-Ribulose 5-phosphate => D-Arabinose 5-phosphate. D-Arabinose 5-phosphate <=> D-Ribulose 5-phosphate (R01530, EC 5.3.1.13). Catalysed by arabinose-5-phosphate isomerase: PCC21_002870.
Step 2: D-Arabinose 5-phosphate => 3-Deoxy-D-manno-octulosonate 8-phosphate. 3-Deoxy-D-manno-octulosonate 8-phosphate + Orthophosphate <=> Phosphoenolpyruvate + D-Arabinose 5-phosphate + H2O (R03254, EC 2.5.1.55). Catalysed by 2-dehydro-3-deoxyphosphooctonate aldolase (KDO 8-P synthase): PCC21_021520.
Step 3: 3-Deoxy-D-manno-octulosonate 8-phosphate => 3-Deoxy-D-manno-octulosonate. 3-Deoxy-D-manno-octulosonate 8-phosphate + H2O <=> 3-Deoxy-D-manno-octulosonate + Orthophosphate (R03350, EC 3.1.3.45). Catalysed by 3-deoxy-D-manno-octulosonate 8-phosphate phosphatase (KDO 8-P phosphatase): PCC21_002860.
Step 4: 3-Deoxy-D-manno-octulosonate => CMP-3-deoxy-D-manno-octulosonate. CTP + 3-Deoxy-D-manno-octulosonate <=> Diphosphate + CMP-3-deoxy-D-manno-octulosonate (R03351, EC 2.7.7.38). Catalysed by 3-deoxy-manno-octulosonate cytidylyltransferase (CMP-KDO synthetase): PCC21_017790.

Und-P-alpha-L-Ara4N biosynthesis, UDP-Glc => UDP-L-Ara4FN => Und-P-alpha-L-Ara4N (module M00761, complete in this genome):
Step 1: UDP-glucose => UDP-glucuronate. UDP-glucose + H2O + 2 NAD+ <=> UDP-glucuronate + 2 NADH + 2 H+ (R00286, EC 1.1.1.22). Catalysed by UDPglucose 6-dehydrogenase: PCC21_029670.
Step 2: UDP-glucuronate => UDP-L-Ara4O. UDP-glucuronate + NAD+ <=> UDP-L-Ara4O + CO2 + NADH + H+ (R07658, EC 1.1.1.305). Catalysed by UDP-4-amino-4-deoxy-L-arabinose formyltransferase / UDP-glucuronic acid dehydrogenase (UDP-4-keto-hexauronic acid decarboxylating): PCC21_029640.
Step 3: UDP-L-Ara4O => UDP-L-Ara4N. UDP-L-Ara4O + L-Glutamate <=> UDP-L-Ara4N + 2-Oxoglutarate (R07659, EC 2.6.1.87). Catalysed by UDP-4-amino-4-deoxy-L-arabinose-oxoglutarate aminotransferase: PCC21_029660.
Step 4: UDP-L-Ara4N => UDP-L-Ara4FN. 10-Formyltetrahydrofolate + UDP-L-Ara4N <=> Tetrahydrofolate + UDP-L-Ara4FN (R07660, EC 2.1.2.13). Catalysed by UDP-4-amino-4-deoxy-L-arabinose formyltransferase / UDP-glucuronic acid dehydrogenase (UDP-4-keto-hexauronic acid decarboxylating): PCC21_029640.
Step 5: UDP-L-Ara4FN => Undecaprenyl phosphate alpha-L-Ara4FN. UDP-L-Ara4FN + di-trans,poly-cis-Undecaprenyl phosphate <=> Undecaprenyl phosphate alpha-L-Ara4FN + UDP (R07661, EC 2.4.2.53). Catalysed by undecaprenyl-phosphate 4-deoxy-4-formamido-L-arabinose transferase: PCC21_029650.
Step 6: Undecaprenyl phosphate alpha-L-Ara4FN => Undecaprenyl phosphate alpha-L-Ara4N. Undecaprenyl phosphate alpha-L-Ara4FN + H2O <=> Undecaprenyl phosphate alpha-L-Ara4N + Formate (R07662, EC 3.5.1.-). Catalysed by undecaprenyl phosphate-alpha-L-ara4FN deformylase: PCC21_029630.

dTDP-D-Fuc4NAc biosynthesis, Glc-1P => dTDP-D-Fuc4NAc (module M01025, complete in this genome):
Step 1: D-Glucose 1-phosphate => dTDP-glucose. dTTP + D-Glucose 1-phosphate <=> Diphosphate + dTDP-glucose (R02328, EC 2.7.7.24). Catalysed by glucose-1-phosphate thymidylyltransferase: PCC21_013300.
Step 2: dTDP-glucose => dTDP-4-oxo-6-deoxy-D-glucose. dTDP-glucose <=> dTDP-4-oxo-6-deoxy-D-glucose + H2O (R06513, EC 4.2.1.46). Catalysed by dTDP-glucose 4,6-dehydratase: PCC21_039850.
Step 3: dTDP-4-oxo-6-deoxy-D-glucose => dTDP-4-amino-4,6-dideoxy-D-galactose. dTDP-4-amino-4,6-dideoxy-D-galactose + 2-Oxoglutarate <=> dTDP-4-oxo-6-deoxy-D-glucose + L-Glutamate (R04438, EC 2.6.1.59). Catalysed by dTDP-4-amino-4,6-dideoxygalactose transaminase: PCC21_039830.
Step 4: dTDP-4-amino-4,6-dideoxy-D-galactose => dTDP-4-acetamido-4,6-dideoxy-alpha-D-galactose. Acetyl-CoA + dTDP-4-amino-4,6-dideoxy-D-galactose <=> CoA + dTDP-4-acetamido-4,6-dideoxy-alpha-D-galactose (R10142, EC 2.3.1.210). Catalysed by dTDP-4-amino-4,6-dideoxy-D-galactose acyltransferase: PCC21_039840.

UDP-Glc biosynthesis, Glc => UDP-Glc (module M00549, complete in this genome):
Step 1: alpha-D-Glucose => alpha-D-Glucose 6-phosphate. ATP + alpha-D-Glucose <=> ADP + alpha-D-Glucose 6-phosphate (R01786, EC 2.7.1.2). Catalysed by glucokinase: PCC21_013110.
Step 2: alpha-D-Glucose 6-phosphate => D-Glucose 1-phosphate. D-Glucose 1-phosphate <=> alpha-D-Glucose 6-phosphate (R00959, EC 5.4.2.2). Catalysed by phosphoglucomutase: PCC21_012430.
Step 3: D-Glucose 1-phosphate => UDP-glucose. UTP + D-Glucose 1-phosphate <=> Diphosphate + UDP-glucose (R00289, EC 2.7.7.9). Catalysed by UTP--glucose-1-phosphate uridylyltransferase: PCC21_013490, PCC21_020400.

GDP-Man biosynthesis, Fru-6P => GDP-Man (module M01000, complete in this genome):
Step 1: D-Fructose 6-phosphate <=> D-Mannose 6-phosphate. D-Mannose 6-phosphate <=> D-Fructose 6-phosphate (R00772, EC 5.3.1.8). Catalysed by mannose-6-phosphate isomerase: PCC21_020960.
Step 2: D-Mannose 6-phosphate <=> D-Mannose 1-phosphate (R01818, EC 5.4.2.8). Catalysed by phosphomannomutase: PCC21_013480.
Step 3: D-Mannose 1-phosphate => GDP-mannose. GTP + D-Mannose 1-phosphate <=> Diphosphate + GDP-mannose (R00885, EC 2.7.7.13). Catalysed by mannose-1-phosphate guanylyltransferase: PCC21_013460.

UDP-Gal biosynthesis, Gal => UDP-Gal (module M00554, complete in this genome):
Step 1: alpha-D-Galactose => alpha-D-Galactose 1-phosphate. ATP + alpha-D-Galactose <=> ADP + alpha-D-Galactose 1-phosphate (R01092, EC 2.7.1.6). Catalysed by galactokinase: PCC21_029910.
Step 2: alpha-D-Galactose 1-phosphate => UDP-alpha-D-galactose. UDP-glucose + alpha-D-Galactose 1-phosphate <=> D-Glucose 1-phosphate + UDP-alpha-D-galactose (R00955, EC 2.7.7.12). Catalysed by UDPglucose--hexose-1-phosphate uridylyltransferase: PCC21_029920.

GDP-L-Fuc biosynthesis, GDP-Man => GDP-L-Fuc (module M01016, complete in this genome):
Step 1: GDP-mannose => GDP-4-dehydro-6-deoxy-D-mannose. GDP-mannose <=> GDP-4-dehydro-6-deoxy-D-mannose + H2O (R00888, EC 4.2.1.47). Catalysed by GDPmannose 4,6-dehydratase: PCC21_013430.
Step 2: GDP-4-dehydro-6-deoxy-D-mannose => GDP-L-fucose. GDP-L-fucose + NADP+ <=> GDP-4-dehydro-6-deoxy-D-mannose + NADPH + H+ (R05692, EC 1.1.1.271). Catalysed by GDP-L-fucose synthase: PCC21_013440.

UDP-ManNAcA biosynthesis, UDP-GlcNAc => UDP-ManNAcA (module M01014, complete in this genome):
Step 1: UDP-N-acetyl-alpha-D-glucosamine <=> UDP-N-acetyl-D-mannosamine (R00420, EC 5.1.3.14). Catalysed by UDP-N-acetylglucosamine 2-epimerase (non-hydrolysing): PCC21_039870.
Step 2: UDP-N-acetyl-D-mannosamine => UDP-N-acetyl-D-mannosaminouronate. UDP-N-acetyl-D-mannosamine + 2 NAD+ + H2O <=> UDP-N-acetyl-D-mannosaminouronate + 2 NADH + 2 H+ (R03317, EC 1.1.1.336). Catalysed by UDP-N-acetyl-D-mannosaminuronic acid dehydrogenase: PCC21_039860.

GDP-DDmanHep biosynthesis, sedoheptulose-7P => GDP-DDmanHep (module M01028, partly present):
Step 1: Sedoheptulose 7-phosphate <=> D-glycero-alpha-D-manno-Heptose 7-phosphate (R09769, EC 5.3.1.28). Catalysed by D-sedoheptulose 7-phosphate isomerase: PCC21_032910.
Step 2: D-glycero-alpha-D-manno-Heptose 7-phosphate => D-glycero-alpha-D-manno-Heptose 1,7-bisphosphate. Reaction R09770. No gene is listed for this step.
Step 3: D-glycero-alpha-D-manno-Heptose 1,7-bisphosphate => D-glycero-alpha-D-manno-Heptose 1-phosphate. D-glycero-alpha-D-manno-Heptose 1,7-bisphosphate + H2O <=> D-glycero-alpha-D-manno-Heptose 1-phosphate + Orthophosphate (R09771, EC 3.1.3.83). Catalysed by D-glycero-D-manno-heptose 1,7-bisphosphate phosphatase: PCC21_033410.
Step 4: D-glycero-alpha-D-manno-Heptose 1-phosphate => GDP-D-glycero-alpha-D-manno-heptose. Reaction R09772. No gene is listed for this step.

Further reactions:
- 1,6-Anhydro-N-acetyl-beta-muramate => N-Acetylmuramic acid 6-phosphate. ATP + 1,6-Anhydro-N-acetyl-beta-muramate + H2O <=> ADP + N-Acetylmuramic acid 6-phosphate (R12755, EC 2.7.1.170). Catalysed by anhydro-N-acetylmuramic acid kinase: PCC21_024870.
- N-Acetyl-D-glucosamine => N-Acetyl-D-glucosamine 6-phosphate. ATP + N-Acetyl-D-glucosamine <=> ADP + N-Acetyl-D-glucosamine 6-phosphate (R01201, EC 2.7.1.59). Catalysed by N-acetylglucosamine kinase: PCC21_025850.
- UDP-glucose <=> UDP-alpha-D-galactose (R00291, EC 5.1.3.2). Catalysed by UDP-glucose 4-epimerase: PCC21_012980.
- D-Glucose 1-phosphate => ADP-glucose. ATP + D-Glucose 1-phosphate <=> Diphosphate + ADP-glucose (R00948, EC 2.7.7.27). Catalysed by glucose-1-phosphate adenylyltransferase: PCC21_039270.
- alpha-D-Glucose 6-phosphate <=> D-Fructose 6-phosphate (R13199, EC 5.3.1.9). Catalysed by glucose-6-phosphate isomerase: PCC21_037570.
- D-Fructose => D-Fructose 6-phosphate. ATP + D-Fructose <=> ADP + D-Fructose 6-phosphate (R00760, EC 2.7.1.4). Catalysed by fructokinase: PCC21_003670, PCC21_010390.

Modules complete in this genome:
- CMP-KDO biosynthesis, ribulose-5P => CMP-KDO (M00063)
- ADP-LDmanHep biosynthesis, sedoheptulose-7P => ADP-LDmanHep (M00064)
- UDP-Glc biosynthesis, Glc => UDP-Glc (M00549)
- Und-P-alpha-L-Ara4N biosynthesis, UDP-Glc => UDP-L-Ara4FN => Und-P-alpha-L-Ara4N (M00761)
- UDP-Gal biosynthesis, Gal => UDP-Gal (M00554)
- UDP-GlcNAc biosynthesis, prokaryotes, Fru-6P => UDP-GlcNAc (M00909)
- UDP-MurNAc biosynthesis, Fru-6P => UDP-MurNAc (M00995)
- GDP-L-Fuc biosynthesis, GDP-Man => GDP-L-Fuc (M01016)
- UDP-ManNAcA biosynthesis, UDP-GlcNAc => UDP-ManNAcA (M01014)
- dTDP-D-Fuc4NAc biosynthesis, Glc-1P => dTDP-D-Fuc4NAc (M01025)
- GDP-Man biosynthesis, Fru-6P => GDP-Man (M01000)
